One subsystem of GCA_000018045.1 (dienerlab/2026_strain_course), a genome-scale metabolic model of an organism or community that the file does not name: 3 reactions and 2 genes.

1. ATP:D-fructose 6-phosphotransferase, EC 2.7.1.1, 2.7.1.2
   ATP + D-Fructose -> H+ + ADP + D-fructose-6-phosphate  (cytosol)
   Genes: CP000822_1_2455 or CP000822_1_339

2. ATP:D-fructose 6-phosphotransferase, EC 2.7.1.1, 2.7.1.2
   ATP + D-Fructose -> H+ + ADP + 6-O-phosphonato-beta-D-fructofuranose  (cytosol)
   Genes: CP000822_1_2455 or CP000822_1_339

3. ATP:D-fructose 6-phosphotransferase, EC 2.7.1.1, 2.7.1.2
   ATP + FRUCTOSE -> H+ + ADP + 6-O-phosphonato-beta-D-fructofuranose  (cytosol)
   Genes: CP000822_1_2455 or CP000822_1_339

Genes: CP000822_1_2455, CP000822_1_339

Subsystem: sucrose degradation VII (sucrose 3-dehydrogenase)